One subsystem of 1343064.4 (emmamglass/PATHGENN), a genome-scale metabolic model of Staphylococcus aureus subsp. aureus ST772-MRSA-V: 13 reactions and 12 genes.
The model file names no subsystems; reactions are grouped by the subsystem or pathway that their identifiers have in BiGG, VMH, KEGG or MetaCyc, so a group may be only a fragment of its pathway.
The model names genes by KEGG entries, such as lpil:LIP_0154. These are probably homologs, not this organism's own genes.

reaction | equation | compartment | EC | gene rule | PMID
5-Formyltetrahydrofolate Cyclo-Ligase | 5-Formyltetrahydrofolate + ATP -> ADP + Phosphate + 5-10-Methenyltetrahydrofolate | cytosol | 6.3.3.2 | lpil:LIP_0154 or sah:SaurJH1_1642 or rum:CK1_06990 | -
N2-Formyl-N1-(5-phospho-D-ribosyl)glycinamide formyltransferase | 2 H+ + Tetrahydrofolate + N-Formyl-GAR <-> 5-10-Methenyltetrahydrofolate + GAR + H2O | cytosol | 2.1.2.2 | sux:SAEMRSA15_09030 | -
Methenyltetrahydrofolate Cyclohydrolase | H+ + 10-Formyltetrahydrofolate <-> H2O + 5-10-Methenyltetrahydrofolate | cytosol | 3.5.4.9 | sam:MW0946 | -
Methylenetetrahydrofolate Dehydrogenase (Nadp+) | NADPH + 5-10-Methenyltetrahydrofolate <-> NADP + 5-10-Methylenetetrahydrofolate | cytosol | 1.5.1.5 | sam:MW0946 | -
RXN-6321 | H+ + 5-Formyltetrahydrofolate -> H2O + 5-10-Methenyltetrahydrofolate | cytosol | 2.1.2.10 | sau:SA1367 | -
10-Formyltetrahydrofolate:L-methionyl-tRNA N-formyltransferase | 10-Formyltetrahydrofolate + L-Methionyl-tRNA <-> N-Formylmethionyl-tRNA + H+ + Tetrahydrofolate | cytosol | 2.1.2.9 | eat:EAT1b_2867 or sam:MW1099 or esi:Exig_1926 | -
5,6,7,8-Tetrahydrofolate:Nadp+ Oxidoreductase | Folate + 2 NADPH + 2 H+ <-> 2 NADP + Tetrahydrofolate | cytosol | 1.5.1.3 | suw:SATW20_04710 or saun:SAKOR_01363 | -
5,6,7,8-tetrahydrofolate:NADP+ oxidoreductase | NADP + Tetrahydrofolate <-> NADPH + H+ + Dihydrofolate | cytosol | 1.5.1.3 | suw:SATW20_04710 or saun:SAKOR_01363 | -
Dihydrofolate:NAD+ oxidoreductase | Dihydrofolate + NAD <-> NADH + H+ + Folate | cytosol | 1.5.1.3 | suw:SATW20_04710 or saun:SAKOR_01363 | -
5,6,7,8-Tetrahydrofolate:NAD+ oxidoreductase | 2 NAD + Tetrahydrofolate <-> 2 NADH + 2 H+ + Folate | cytosol | 1.5.1.3 | suw:SATW20_04710 or saun:SAKOR_01363 | -
Dihydrofolate:NADP+ oxidoreductase | NADP + Dihydrofolate <-> NADPH + H+ + Folate | cytosol | 1.5.1.3 | suw:SATW20_04710 or saun:SAKOR_01363 | -
5,6,7,8-Tetrahydrofolate:NAD+ oxidoreductase | NADH + H+ + Dihydrofolate <-> NAD + Tetrahydrofolate | cytosol | 1.5.1.3 | suw:SATW20_04710 or saun:SAKOR_01363 | -
Formate--Tetrahydrofolate Ligase | ATP + Formate + Tetrahydrofolate <-> ADP + Phosphate + 10-Formyltetrahydrofolate | cytosol | 6.3.4.3 | sao:SAOUHSC_01845 | -

Subsystem: One carbon pool by folate